Methionine Biosynthesis in Polaromonas sp. JS666
Subsystem of Polaromonas sp. JS666 SEED model (ModelSEED/ProjectNotebooks), a genome-scale metabolic model of Polaromonas sp. JS666. It holds 17 reactions and 20 genes.

1. 5-methyltetrahydrofolate:NAD+ oxidoreductase, EC 1.5.1.20
   NAD + 5-Methyltetrahydrofolate <=> NADH + H+ + 5-10-Methylenetetrahydrofolate  (cytosol)
   Genes: peg.4198

2. 5-methyltetrahydrofolate:NADP+ oxidoreductase, EC 1.5.1.20
   NADP + 5-Methyltetrahydrofolate <=> NADPH + H+ + 5-10-Methylenetetrahydrofolate  (cytosol)
   Genes: peg.4198

3. L-Homoserine:NADP+ oxidoreductase, EC 1.1.1.3
   NADP + L-Homoserine <=> NADPH + H+ + L-Aspartate4-semialdehyde  (cytosol)
   Genes: (peg.2368) or (peg.3887) or (peg.756)

4. serine O-acetyltransferase, EC 2.3.1.30
   Acetyl-CoA + L-Serine => CoA + O-Acetyl-L-serine  (cytosol)
   Genes: (peg.1230) or (peg.2721)

5. ATP:L-homoserine O-phosphotransferase, EC 2.7.1.39
   ATP + L-Homoserine <=> ADP + O-Phospho-L-homoserine  (cytosol)
   Genes: peg.4031

6. S-Adenosyl-L-homocysteine homocysteinylribohydrolase, EC 3.2.2.9
   H2O + S-Adenosyl-homocysteine <=> Adenine + S-Ribosylhomocysteine  (cytosol)
   Genes: peg.1147

7. Acetyl-CoA:L-homoserine O-acetyltransferase, EC 2.3.1.31
   Acetyl-CoA + L-Homoserine => CoA + O-Acetyl-L-homoserine  (cytosol)
   Genes: (peg.1263) or (peg.4997)

8. O-Acetyl-L-homoserine acetate-lyase (adding methanethiol), EC 2.5.1.49
   H2S2O3 + O-Acetyl-L-homoserine + trdrd <=> Acetate + Sulfite + Homocysteine + trdox  (cytosol)
   Genes: peg.2767

9. 5-Methyltetrahydropteroyltri-L-glutamate:L-homocysteine, EC 2.1.1.14
   Homocysteine + 5-Methyltetrahydropteroyltri-L-glutamate <=> L-Methionine + Tetrahydropteroyltri-L-glutamate  (cytosol)
   Genes: peg.2522

10. ATP:L-methione S-adenosyltransferase, EC 2.5.1.6
   H2O + ATP + L-Methionine => Phosphate + PPi + S-Adenosyl-L-methionine  (cytosol)
   Genes: peg.3166

11. 5-Methyltetrahydrofolate:L-homocysteine S-methyltransferase, EC 2.1.1.13
   Homocysteine + 5-Methyltetrahydrofolate <=> L-Methionine + Tetrahydrofolate  (cytosol)
   Genes: (peg.3459) or (peg.3461)

12. L-Serine hydro-lyase (adding homocysteine), EC 4.2.1.22
   L-Serine + Homocysteine <=> H2O + Cystathionine  (cytosol)
   Genes: peg.5421

13. L-Cystathionine Lysteine-lyase (deaminating), EC 4.4.1.1
   H2O + Cystathionine => NH3 + L-Cysteine + 2-Oxobutyrate  (cytosol)
   Genes: peg.5422

14. L-Cysteine L-homocysteine-lyase (deaminating), EC 4.4.1.1
   H2O + L-Cysteine => NH3 + Pyruvate + H2S  (cytosol)
   Genes: (peg.2567) or (peg.310) or (peg.5422)

15. O-Acetyl-L-homoserine acetate-lyase (adding methanethiol), EC 2.5.1.49
   H2S + O-Acetyl-L-homoserine => Acetate + H+ + Homocysteine  (cytosol)
   Genes: peg.2767

16. S-Adenosyl-L-homocysteine hydrolase, EC 3.3.1.1
   H2O + S-Adenosyl-homocysteine <=> Homocysteine + Adenosine  (cytosol)
   Genes: peg.4200

17. Cystathionine L-homocysteine-lyase (deaminating), EC 4.4.1.8
   H2O + Cystathionine => NH3 + Pyruvate + Homocysteine  (cytosol)
   Genes: (peg.2567) or (peg.310)

Genes: peg.2767, peg.4198, peg.2522, peg.2368, peg.3887, peg.756, peg.1230, peg.2721, peg.5422, peg.4031, peg.2567, peg.310, peg.1147, peg.1263, peg.4997, peg.3166, peg.5421, peg.4200, peg.3459, peg.3461